Glyoxylate and dicarboxylate metabolism in Acinetobacter baumannii OIFC180
Subsystem of AGORA2 Acinetobacter baumannii OIFC180, a genome-scale metabolic model of Acinetobacter baumannii OIFC180, version 2.01. It holds 14 reactions and 16 genes.

1. formamidase, EC 3.5.1.49
   Formamide + H2O -> Formate + Ammonium  (cytosol)

2. Formate Dehydrogenase, EC 1.2.1.2
   Formate + NAD+ -> CO2 + NADH  (cytosol)
   Genes: ACIN5180_RS08495 or ACIN5180_RS08490

3. glu-L[c]:ferredoxin oxidoreductase (transaminating), EC 1.4.7.1
   Oxidized ferredoxin + 2 L-glutamate <-> 2-Oxoglutarate + Reduced ferredoxin + L-glutamine  (cytosol)
   Genes: 903903.3.2252_5.peg

4. Glyoxylate synthase, reversible, EC 2.3.3.9
   CoA + H+ + L-malate <-> Acetyl-CoA + glyoxylate + H2O  (cytosol)
   Genes: 903903.3.2725_45.peg

5. Glyoxylate Oxidase
   glyoxylate + H2O + NAD+ -> 2 H+ + NADH + oxalate(2-)  (cytosol)
   Genes: ACIN5180_RS22980 or ACIN5180_RS15935 or ACIN5180_RS21635 or ACIN5180_RS16905 or ACIN5180_RS19605 or ACIN5180_RS05210

6. Glycolate dehydrogenase (NAD), EC 1.1.1.26
   glyoxylate + H+ + NADH -> glycolate + NAD+  (cytosol)
   Genes: ACIN5180_RS09150 and ACIN5180_RS09150

7. Glycolate Dehydrogenase (NADP), EC 1.1.1.79
   glyoxylate + H+ + NADPH -> glycolate + NADP+  (cytosol)
   Genes: ACIN5180_RS09150 and ACIN5180_RS09150

8. hydroxypyruvate isomerase, EC 5.3.1.22
   3-hydroxypyruvate <-> 2-Hydroxy-3-oxopropanoate  (cytosol)
   Genes: ACIN5180_RS18960

9. tartronate semialdehyde reductase irreversible
   2-Hydroxy-3-oxopropanoate + H+ + NADH -> D-glycerate + NAD+  (cytosol)
   Genes: ACIN5180_RS17300

10. (R,R)-tartrate carboxy-lyase (D-glycerate-forming), EC 4.1.1.73
   H+ + L-tartrate <-> CO2 + D-glycerate  (cytosol)
   Genes: ACIN5180_RS07715 and ACIN5180_RS07715

11. tartronate semialdehyde reductase, NADP, EC 1.1.1.60
   2-Hydroxy-3-oxopropanoate + H+ + NADPH <-> D-glycerate + NADP+  (cytosol)
   Genes: ACIN5180_RS17300

12. Phosphoglycolate Phosphatase, EC 3.1.3.18
   2-phosphonatoglycolate(3-) + H2O -> glycolate + phosphate  (cytosol)
   Genes: ACIN5180_RS07590 or ACIN5180_RS11040

13. tartrate dehydrogenase, EC 1.1.1.93
   NAD+ + L-tartrate <-> H+ + NADH + Oxaloglycolate  (cytosol)
   Genes: ACIN5180_RS07715 and ACIN5180_RS07715

14. meso-Tartaric acid:NAD+ oxidoreductase, EC 1.1.1.93
   NAD+ + meso-Tartrate <-> H+ + NADH + Oxaloglycolate  (cytosol)
   Genes: ACIN5180_RS07715 and ACIN5180_RS07715

Genes: ACIN5180_RS08495, ACIN5180_RS08490, 903903.3.2252_5.peg, ACIN5180_RS22980, ACIN5180_RS15935, ACIN5180_RS21635, ACIN5180_RS16905, ACIN5180_RS19605, ACIN5180_RS05210, 903903.3.2725_45.peg, ACIN5180_RS09150, ACIN5180_RS18960, ACIN5180_RS07590, ACIN5180_RS11040, ACIN5180_RS07715, ACIN5180_RS17300